v4.1.2 (Halion1/dFBA-Y.lipo): beta-Alanine metabolism
Organism: Yarrowia lipolytica
19 reactions and 11 genes.

1. aldehyde dehydrogenase (acetaldehyde, NADP) (y000173), EC 1.2.1.4
   acetaldehyde + H2O + NADP(+) -> acetate + 2 H+ + NADPH  (cytoplasm)
   Genes: YALI0C03025g or YALI0D07942g or YALI0E00264g or YALI0F04444g
   Evidence: PMID 15256563
   Note: Reaction included due to orthology with S. cerevisiae gene, added by getModelFromHomology

2. aldehyde dehydrogenase (acetylaldehyde, NAD) (y000174), EC 1.2.1.5
   acetaldehyde + H2O + NAD -> acetate + 2 H+ + NADH  (mitochondrion)
   Genes: YALI0C03025g or YALI0D07942g or YALI0E00264g or YALI0F04444g
   Evidence: PMID 15256563
   Note: Reaction included due to orthology with S. cerevisiae gene, added by getModelFromHomology

3. aldehyde dehydrogenase (acetylaldehyde, NADP) (y000175), EC 1.2.1.5
   acetaldehyde + H2O + NADP(+) -> acetate + 2 H+ + NADPH  (mitochondrion)
   Genes: YALI0C03025g or YALI0D07942g or YALI0E00264g or YALI0F04444g
   Evidence: PMID 15256563
   Note: Reaction included due to orthology with S. cerevisiae gene, added by getModelFromHomology

4. aldehyde dehydrogenase (indole-3-acetaldehyde, NAD) (y000176), EC 1.2.1.5
   H2O + indol-3-ylacetaldehyde + NAD -> 2 H+ + indole-3-acetate + NADH  (mitochondrion)
   Genes: YALI0C03025g or YALI0D07942g or YALI0E00264g or YALI0F04444g
   Note: Reaction included due to orthology with S. cerevisiae gene, added by getModelFromHomology

5. aldehyde dehydrogenase (indole-3-acetaldehyde, NADP) (y000177), EC 1.2.1.4
   H2O + indol-3-ylacetaldehyde + NADP(+) -> 2 H+ + indole-3-acetate + NADPH  (cytoplasm)
   Genes: YALI0C03025g or YALI0D07942g or YALI0E00264g or YALI0F04444g
   Note: Reaction included due to orthology with S. cerevisiae gene, added by getModelFromHomology

6. aldehyde dehydrogenase (indole-3-acetaldehyde, NADP) (y000178), EC 1.2.1.5
   H2O + indol-3-ylacetaldehyde + NADP(+) -> 2 H+ + indole-3-acetate + NADPH  (mitochondrion)
   Genes: YALI0C03025g or YALI0D07942g or YALI0E00264g or YALI0F04444g
   Evidence: PMID 9675847
   Note: Reaction included due to orthology with S. cerevisiae gene, added by getModelFromHomology

7. aldehyde dehydrogenase (phenylacetaldehyde, NAD) (y000185), EC 1.2.1.3
   H2O + NAD + phenylacetaldehyde -> 2 H+ + NADH + phenylacetic acid  (cytoplasm)
   Genes: YALI0C03025g or YALI0D07942g or YALI0E00264g or YALI0F04444g
   Evidence: PMID 8801420
   Note: Reaction included due to bidirectional BLAST with S. cerevisiae gene, added by getModelFromHomology

8. Aminobutyraldehyde dehydrogenase (y000201), EC 1.2.1.5
   4-aminobutanal + H2O + NAD -> gamma-aminobutyrate + 2 H+ + NADH  (mitochondrion)
   Genes: YALI0C03025g or YALI0D07942g or YALI0E00264g or YALI0F04444g

9. poylamine oxidase (y000936), EC 1.5.3.17
   H2O + oxygen + N(1)-acetylspermine -> hydrogen peroxide + 3-aminopropanal + N(1)-acetylspermidine  (cytoplasm)
   Genes: YALI0B23430g
   Evidence: PMID 12670477
   Note: Reaction curated in iYali4.0

10. polyamine oxidase (y000929), EC 1.5.3.17
   H2O + oxygen + N(1)-acetylspermidine -> hydrogen peroxide + 3-aminopropanal + N-acetylputrescine  (cytoplasm)
   Genes: YALI0B23430g
   Evidence: PMID 12670477
   Note: Reaction curated in iYali4.0

11. aldehyde dehydrogenase (3-aminopropanal, NAD) (y000172), EC 1.2.1.3
   H2O + NAD + 3-aminopropanal -> beta-alanine + 2 H+ + NADH  (cytoplasm)
   Genes: YALI0C03025g or YALI0D07942g or YALI0E00264g or YALI0F04444g
   Evidence: PMID 12586697
   Note: Reaction included due to bidirectional BLAST with S. cerevisiae gene, added by getModelFromHomology

12. pantothenate synthase (y000843), EC 6.3.2.1
   (R)-pantoate + ATP + beta-alanine -> (R)-pantothenate + AMP + diphosphate + H+  (cytoplasm)
   Genes: YALI0B06006g
   Note: Reaction included due to orthology and bidirectional BLAST with S. cerevisiae gene, added by getModelFromHomology

13. spermidine synthase (y001001), EC 2.5.1.16
   putrescine + S-adenosylmethioninamine -> 5'-S-methyl-5'-thioadenosine + H+ + spermidine  (cytoplasm)
   Genes: YALI0E04763g or YALI0E33143g

14. spermine synthase (y001002), EC 2.5.1.22
   S-adenosylmethioninamine + spermidine -> 5'-S-methyl-5'-thioadenosine + H+ + spermine  (cytoplasm)
   Genes: YALI0E04763g or YALI0E33143g

15. poylamine oxidase (y000937), EC 1.5.3.17
   H2O + oxygen + spermine -> hydrogen peroxide + spermidine + 3-aminopropanal  (cytoplasm)
   Genes: YALI0B23430g
   Evidence: PMID 12670477
   Note: Reaction curated in iYali4.0

16. acetaldehyde dehydrogenase (y002116), EC 1.2.1.3
   acetaldehyde + H2O + NAD -> acetate + H+ + NADH  (cytoplasm)
   Genes: YALI0C03025g or YALI0D07942g or YALI0E00264g or YALI0F04444g
   Note: Reaction included due to bidirectional BLAST with S. cerevisiae gene, added by getModelFromHomology

17. L-aspartate 1-carboxy-lyase (beta-alanine-forming) (y300062), EC 4.1.1.15
   H+ + L-aspartate -> beta-alanine + carbon dioxide  (cytoplasm)
   Genes: YALI0F08415g or YALI0C16753g
   Note: Reaction included from KEGG

18. 4-aminobutyrate transaminase (y000068), EC 2.6.1.19
   2-oxoglutarate + gamma-aminobutyrate -> L-glutamate + succinic semialdehyde  (cytoplasm)
   Genes: YALI0E18238g
   Evidence: PMID 10590462
   Note: Reaction included due to bidirectional BLAST with S. cerevisiae gene, added by getModelFromHomology

19. glutamate decarboxylase (y000469), EC 4.1.1.15
   H+ + L-glutamate -> carbon dioxide + gamma-aminobutyrate  (cytoplasm)
   Genes: YALI0F08415g
   Evidence: PMID 11031268
   Note: Reaction included due to orthology and bidirectional BLAST with S. cerevisiae gene, added by getModelFromHomology